Histidine metabolism in an organism or community that the file does not name
Subsystem of iCTH669 (maranasgroup/ctRBA), a genome-scale metabolic model of an organism or community that the file does not name. It holds 14 reactions and 15 genes.
The model file names no subsystems; reactions are grouped by the subsystem or pathway that their identifiers have in BiGG, VMH, KEGG or MetaCyc, so a group may be only a fragment of its pathway.

1. Phosphoribosylpyrophosphate synthetase, EC 2.7.6.1
   ATP_c + ribose 5 phosphate c → AMP_c + 5-Phospho-alpha-D-ribose 1-diphosphate  (cytosol)
   Genes: GenBank_ribose__phosphate_pyrophosphokinase_Clo1313_0218

2. ATP phosphoribosyltransferase, EC 2.4.2.17
   ATP_c + 5-Phospho-alpha-D-ribose 1-diphosphate → PPi_c + Phosphoribosyl ATP c  (cytosol)
   Genes: GenBank_histidyl__tRNA_synthetase_2_Clo1313_0421 and GenBank_ATP_phosphoribosyltransferase_Clo1313_0422

3. Phosphoribosyl-ATP pyrophosphatase, EC 3.6.1.31
   H2O_c + Phosphoribosyl ATP c → 2 H plus c + PPi_c + Phosphoribosyl AMP c  (cytosol)
   Genes: GenBank_phosphoribosyl__ATP_diphosphatase_Clo1313_0430

4. Histidine decarboxylase, EC 4.1.1.22, 4.1.1.28
   H plus c + L Histidine c → CO2_c + Histamine_c  (cytosol)
   Genes: GenBank_Pyridoxal__dependent_decarboxylase_Clo1313_0579

5. Phosphoribosyl-AMP cyclohydrolase, EC 3.5.4.19
   H2O_c + Phosphoribosyl AMP c → phosphoribosylformiminoaicar phosphate c  (cytosol)
   Genes: GenBank_phosphoribosyl__ATP_diphosphatase_Clo1313_0430

6. 1-(5-phosphoribosyl)-5-[(5-phosphoribosylamino)methylideneamino)imidazole-4-carboxamide isomerase, EC 5.3.1.16
   phosphoribosylformiminoaicar phosphate c → phosphoribulosylformimino AICAR phosphate c  (cytosol)
   Genes: GenBank_phosphoribosylformimino__5__aminoimidazole_carboxamide_ribotide_isomerase_Clo1313_0428

7. Imidazole-glycerol-3-phosphate synthase, EC 2.4.2.-, 4.1.3.-
   L Glutamine c + phosphoribulosylformimino AICAR phosphate c → AICAR_c + D erythro imidazol glycerol phosphate c + L Glutamate c + H plus c  (cytosol)
   Genes: GenBank_imidazole_glycerol_phosphate_synthase,_glutamine_amidotransferase_subunit_Clo1313_0427 or GenBank_imidazoleglycerol_phosphate_synthase,_cyclase_subunit_Clo1313_0429

8. Imidazoleglycerol-phosphate dehydratase, EC 4.2.1.19
   D erythro imidazol glycerol phosphate c → H2O_c + imidazole acetol phosphate c  (cytosol)
   Genes: GenBank_Imidazoleglycerol__phosphate_dehydratase_Clo1313_0425

9. L-histidinal:NAD+ oxidoreductase, EC 1.1.1.23
   L-Histidinal + H2O_c + NAD_c → 2 H plus c + L Histidine c + NADH_c  (cytosol)
   Genes: GenBank_histidinol_dehydrogenase_Clo1313_0423

10. Nalpha-(beta-alanyl)-L-histidine hydrolase, EC 3.4.13.3, 3.4.13.20
   L Carnosine c + H2O_c ⇌ beta Alanine c + L Histidine c  (cytosol)
   Genes: GenBank_aminoacyl__histidine_dipeptidase_Clo1313_0700

11. Histidinol-phosphatase, EC 3.1.3.15
   H2O_c + L histidinol phosphate c → L Histidinol c + Phosphate_c  (cytosol)
   Genes: GenBank_histidinol_phosphate_phosphatase_HisJ_family_Clo1313_1499

12. L-Histidinol:NAD+ oxidoreductase, EC 1.1.1.23
   L Histidinol c + NAD_c → L-Histidinal + H plus c + NADH_c  (cytosol)
   Genes: GenBank_histidinol_dehydrogenase_Clo1313_0423

13. Imidazole acetaldeyde dehydrogenase, EC 1.2.1.3
   H2O_c + Imidazole acetaldehyde c + NAD_c → 2 H plus c + 4 Imidazoleacetate c + NADH_c  (cytosol)
   Genes: GenBank_Aldehyde_Dehydrogenase_Clo1313_2911

14. Histidinol-phosphate transaminase, EC 2.6.1.9
   L Glutamate c + imidazole acetol phosphate c → 2 Oxoglutarate c + L histidinol phosphate c  (cytosol)
   Genes: GenBank_histidinol__phosphate_aminotransferase_Clo1313_0424 or GenBank_histidinol__phosphate_aminotransferase_Clo1313_1619

Genes: GenBank_ribose__phosphate_pyrophosphokinase_Clo1313_0218, GenBank_histidyl__tRNA_synthetase_2_Clo1313_0421, GenBank_ATP_phosphoribosyltransferase_Clo1313_0422, GenBank_histidinol_dehydrogenase_Clo1313_0423, GenBank_aminoacyl__histidine_dipeptidase_Clo1313_0700, GenBank_histidinol_phosphate_phosphatase_HisJ_family_Clo1313_1499, GenBank_histidinol__phosphate_aminotransferase_Clo1313_0424, GenBank_histidinol__phosphate_aminotransferase_Clo1313_1619, GenBank_Imidazoleglycerol__phosphate_dehydratase_Clo1313_0425, GenBank_phosphoribosyl__ATP_diphosphatase_Clo1313_0430, GenBank_Aldehyde_Dehydrogenase_Clo1313_2911, GenBank_imidazole_glycerol_phosphate_synthase,_glutamine_amidotransferase_subunit_Clo1313_0427, GenBank_imidazoleglycerol_phosphate_synthase,_cyclase_subunit_Clo1313_0429, GenBank_phosphoribosylformimino__5__aminoimidazole_carboxamide_ribotide_isomerase_Clo1313_0428, GenBank_Pyridoxal__dependent_decarboxylase_Clo1313_0579